Organism: Homo sapiens
Category: Metabolic

Reactions
1. NADH + Dihydroxyacetone phosphate + Hydrogen Ion => NAD + Glycerol 3-phosphate; catalyst: Glycerol-3-phosphate dehydrogenase [NAD(+)], cytoplasmic (GPD1)
2. Isoheneicosanoyl-CoA + Glycerol 3-phosphate => Coenzyme A + LPA(i-21:0/0:0); catalyst: Glycerol-3-phosphate acyltransferase 1, mitochondrial (GPAM)
3. Isotetracosanoyl-CoA + LPA(i-21:0/0:0) => Coenzyme A + PA(i-21:0/i-24:0); catalyst: 1-acyl-sn-glycerol-3-phosphate acyltransferase alpha (AGPAT1)
4. Water + PA(i-21:0/i-24:0) => DG(i-21:0/i-24:0/0:0) + Phosphate; catalyst: Phosphatidate phosphatase LPIN1 (LPIN1)
5. Anteisoheptadecanoyl-CoA + DG(i-21:0/i-24:0/0:0) => Coenzyme A + TG(i-21:0/i-24:0/a-17:0); catalyst: Diacylglycerol O-acyltransferase 1 (DGAT1)

Linked pathways
Glycolysis via Dihydroxyacetone phosphate

Proteins
Glycerol-3-phosphate acyltransferase 1, mitochondrial (GPAM, Q9HCL2); Glycerol-3-phosphate dehydrogenase [NAD(+)], cytoplasmic (GPD1, P21695); 1-acyl-sn-glycerol-3-phosphate acyltransferase alpha (AGPAT1, Q99943); Diacylglycerol O-acyltransferase 1 (DGAT1, O75907); Phosphatidate phosphatase LPIN1 (LPIN1, Q14693)

Metabolites
Anteisoheptadecanoyl-CoA; Coenzyme A; DG(i-21:0/i-24:0/0:0); Dihydroxyacetone phosphate; Glycerol 3-phosphate; Hydrogen Ion; Isoheneicosanoyl-CoA; Isotetracosanoyl-CoA; LPA(i-21:0/0:0); NAD; NADH; PA(i-21:0/i-24:0); Phosphate; TG(i-21:0/i-24:0/a-17:0); Water

Description
A triglyceride (TG, triacylglycerol, TAG, or triacylglyceride) is an ester derived from glycerol and three fatty acids. Triglycerides are the main constituents of body fat in humans and other animals, as well as vegetable fat. They are also present in the blood to enable the bidirectional transference of adipose fat and blood glucose from the liver, and are a major component of human skin oils. (Wikipedia) De novo biosynthesis of triglycerides is also known as the phosphatidic acid pathway, and it is mainly associated with the liver and adipose tissue. All membrane-localized enzymes are coloured dark green in the image. First, dihydroxyacetone phosphate (or glycerone phosphate) from glycolysis is used by the cytosolic enzyme glycerol-3-phosphate dehydrogenase [NAD(+)] to synthesize sn-glycerol 3-phosphate. Second, the mitochondrial outer membrane enzyme glycerol-3-phosphate acyltransferase esterifies an acyl-group to the sn-1 position of sn-glycerol 3-phosphate to form 1-acyl-sn-glycerol 3-phosphate (lysophosphatidic acid or LPA). The next three steps are localized to the endoplasmic reticulum membrane. The enzyme 1-acyl-sn-glycerol-3-phosphate acyltransferase converts LPA into phosphatidic acid (1,2-diacyl-sn-glycerol 3-phosphate) by esterifying an acyl-group to the sn-2 position of the glycerol backbone. Next, magnesium-dependent phosphatidate phosphatase catalyzes the conversion of phosphatidic acid into diacylglycerol. Last, the enzyme diacylglycerol O-acyltransferase synthesizes triacylglycerol from diacylglycerol and a fatty acyl-CoA.

References
PMID 18238778, PMID 21873652, PMID 16214399, PMID 8944226, PMID 24549054, PMID 7772607, PMID 14702039, PMID 17974005

Pathway: De Novo Triacylglycerol Biosynthesis TG(i-21:0/i-24:0/a-17:0) (SMP0041565, PW042469)